Glycerophospholipid metabolism in Enterococcus faecalis ERV129 (part 2 of 2)
Subsystem of AGORA2 Enterococcus faecalis ERV129, a genome-scale metabolic model of Enterococcus faecalis ERV129, version 2.01. It holds 175 reactions and 60 genes.

89. isotetradecanoyl-glycerol-3-phosphate O-acyltransferase (G3PATI14), EC 2.3.1.15
   Glycerol 3-phosphate + H+ + fa1coa,Iso-C14:0 CoA Isotetradecanoyl-CoA → 1-isotetradecanoyl-sn-glycerol 3-phosphate (12-methyl-tridecanoyl, iso-C14) + CoA  (cytosol)
   Genes: WP_002382346.1 or (HMPREF1330_RS17640 and HMPREF1330_RS10150)

90. isotetradecanoyl-1-acylglycerol-3-phosphate O-acyltransferase (ACOAAGPATI14), EC 2.3.1.51
   1-isotetradecanoyl-sn-glycerol 3-phosphate (12-methyl-tridecanoyl, iso-C14) + fa1coa,Iso-C14:0 CoA Isotetradecanoyl-CoA → CoA + H+ + 1,2-diisotetradecanoyl-sn-glycerol 3-phosphate (12-methyl-tridecanoyl, iso-C14)  (cytosol)
   Genes: HMPREF1330_RS13225 or WP_002367188.1

91. isotetradecanoyl-phosphatidate cytidylyltransferase (DASYNI14), EC 2.7.7.41
   CTP + H+ + 1,2-diisotetradecanoyl-sn-glycerol 3-phosphate (12-methyl-tridecanoyl, iso-C14) → CDP-1,2-diisotetradecanoylglycerol (12-methyl-tridecanoyl, iso-C14) + Diphosphate  (cytosol)
   Genes: WP_002359680.1 or HMPREF1330_RS06920

92. isotetradecanoyl-CDPdiacylglycerolsn-glycerol-3-phosphate 3-phosphatidyltransferase (PGSAI14), EC 2.7.8.5
   CDP-1,2-diisotetradecanoylglycerol (12-methyl-tridecanoyl, iso-C14) + Glycerol 3-phosphate → CMP + H+ + Phosphatidylglycerophosphate (12-methyltridecanoyl, iso-C14)  (cytosol)
   Genes: WP_002365382.1 or HMPREF1330_RS17460

93. isotetradecanoyl-Phosphatidylglycerophosphate phosphohydrolase (PGPPI14), EC 3.1.3.27
   H2O + Phosphatidylglycerophosphate (12-methyltridecanoyl, iso-C14) → Phosphatidylglycerol (12-methyltridecanoyl, iso-C14) + phosphate  (cytosol)
   Genes: WP_010710809.1

94. isopentadecanoyl-glycerol-3-phosphate O-acyltransferase (G3PATI15), EC 2.3.1.15
   Glycerol 3-phosphate + H+ + fa3coa,Iso-C15:0 CoA Isopentadecanoyl-CoA → 1-isopentadecanoyl-sn-glycerol 3-phosphate (13-methyl-tetradecanoyl, iso-C15) + CoA  (cytosol)
   Genes: WP_002382346.1 or (HMPREF1330_RS10150 and HMPREF1330_RS17640)

95. isopentadecanoyl-1-acylglycerol-3-phosphate O-acyltransferase (ACOAAGPATI15), EC 2.3.1.51
   1-isopentadecanoyl-sn-glycerol 3-phosphate (13-methyl-tetradecanoyl, iso-C15) + fa3coa,Iso-C15:0 CoA Isopentadecanoyl-CoA → CoA + H+ + 1,2-diisopentadecanoyl-sn-glycerol 3-phosphate (13-methyl-tetradecanoyl, iso-C15)  (cytosol)
   Genes: HMPREF1330_RS13225 or WP_002367188.1

96. isopentadecanoyl-phosphatidate cytidylyltransferase (DASYNI15), EC 2.7.7.41
   CTP + H+ + 1,2-diisopentadecanoyl-sn-glycerol 3-phosphate (13-methyl-tetradecanoyl, iso-C15) → CDP-1,2-diisopentadecanoylglycerol (13-methyl-tetradecanoyl, iso-C15) + Diphosphate  (cytosol)
   Genes: WP_002359680.1 or HMPREF1330_RS06920

97. isopentadecanoyl-CDPdiacylglycerolsn-glycerol-3-phosphate 3-phosphatidyltransferase (PGSAI15), EC 2.7.8.5
   CDP-1,2-diisopentadecanoylglycerol (13-methyl-tetradecanoyl, iso-C15) + Glycerol 3-phosphate → CMP + H+ + Phosphatidylglycerophosphate (13-methyltetradecanoyl, iso-C15)  (cytosol)
   Genes: HMPREF1330_RS17460 or WP_002365382.1

98. isopentadecanoyl-Phosphatidylglycerophosphate phosphohydrolase (PGPPI15), EC 3.1.3.27
   H2O + Phosphatidylglycerophosphate (13-methyltetradecanoyl, iso-C15) → Phosphatidylglycerol (13-methyltetradecanoyl, iso-C15) + phosphate  (cytosol)
   Genes: WP_010710809.1

99. isohexadecanoyl-glycerol-3-phosphate O-acyltransferase (G3PATI16), EC 2.3.1.15
   Glycerol 3-phosphate + H+ + fa6coa,Iso-C16:0 CoA Isohexadecanoyl-CoA → 1-isohexadecanoyl-sn-glycerol 3-phosphate (14-methyl-pentadecanoyl, iso-C16) + CoA  (cytosol)
   Genes: WP_002382346.1 or (HMPREF1330_RS17640 and HMPREF1330_RS10150)

100. isohexadecanoyl-1-acylglycerol-3-phosphate O-acyltransferase (ACOAAGPATI16), EC 2.3.1.51
   1-isohexadecanoyl-sn-glycerol 3-phosphate (14-methyl-pentadecanoyl, iso-C16) + fa6coa,Iso-C16:0 CoA Isohexadecanoyl-CoA → CoA + H+ + 1,2-diisohexadecanoyl-sn-glycerol 3-phosphate (14-methyl-pentadecanoyl, iso-C16)  (cytosol)
   Genes: WP_002367188.1 or HMPREF1330_RS13225

101. isohexadecanoyl-phosphatidate cytidylyltransferase (DASYNI16), EC 2.7.7.41
   CTP + H+ + 1,2-diisohexadecanoyl-sn-glycerol 3-phosphate (14-methyl-pentadecanoyl, iso-C16) → CDP-1,2-diisohexadecanoylglycerol (14-methyl-pentadecanoyl, iso-C16) + Diphosphate  (cytosol)
   Genes: WP_002359680.1 or HMPREF1330_RS06920

102. isohexadecanoyl-CDPdiacylglycerolsn-glycerol-3-phosphate 3-phosphatidyltransferase (PGSAI16), EC 2.7.8.5
   CDP-1,2-diisohexadecanoylglycerol (14-methyl-pentadecanoyl, iso-C16) + Glycerol 3-phosphate → CMP + H+ + Phosphatidylglycerophosphate (14-methylpentadecanoyl, iso-C16)  (cytosol)
   Genes: HMPREF1330_RS17460 or WP_002365382.1

103. isohexadecanoyl-Phosphatidylglycerophosphate phosphohydrolase (PGPPI16), EC 3.1.3.27
   H2O + Phosphatidylglycerophosphate (14-methylpentadecanoyl, iso-C16) → Phosphatidylglycerol (14-methylpentadecanoyl, iso-C16) + phosphate  (cytosol)
   Genes: WP_010710809.1

104. isoheptadecanoyl-glycerol-3-phosphate O-acyltransferase (G3PATI17), EC 2.3.1.15
   Glycerol 3-phosphate + fa11coa, Iso-C17:0 CoA Isoheptadecanoyl-CoA → 1-isoheptadecanoyl-sn-glycerol 3-phosphate (15-methyl-hexadecanoyl, iso-C17) + CoA  (cytosol)
   Genes: WP_002382346.1 or (HMPREF1330_RS17640 and HMPREF1330_RS10150)

105. isoheptadecanoyl-1-acylglycerol-3-phosphate O-acyltransferase (ACOAAGPATI17), EC 2.3.1.51
   1-isoheptadecanoyl-sn-glycerol 3-phosphate (15-methyl-hexadecanoyl, iso-C17) + fa11coa, Iso-C17:0 CoA Isoheptadecanoyl-CoA → CoA + 1,2-diisoheptadecanoyl-sn-glycerol 3-phosphate (15-methyl-hexadecanoyl, iso-C17)  (cytosol)
   Genes: HMPREF1330_RS13225 or WP_002367188.1

106. isoheptadecanoyl-phosphatidate cytidylyltransferase (DASYNI17), EC 2.7.7.41
   CTP + H+ + 1,2-diisoheptadecanoyl-sn-glycerol 3-phosphate (15-methyl-hexadecanoyl, iso-C17) → CDP-1,2-diisoheptadecanoylglycerol (15-methyl-hexadecanoyl, iso-C17) + Diphosphate  (cytosol)
   Genes: HMPREF1330_RS06920 or WP_002359680.1

107. isoheptadecanoyl-CDPdiacylglycerolsn-glycerol-3-phosphate 3-phosphatidyltransferase (PGSAI17), EC 2.7.8.5
   CDP-1,2-diisoheptadecanoylglycerol (15-methyl-hexadecanoyl, iso-C17) + Glycerol 3-phosphate → CMP + H+ + Phosphatidylglycerophosphate (15-methyl-hexadecanoyl, iso-C17)  (cytosol)
   Genes: HMPREF1330_RS17460 or WP_002365382.1

108. isoheptadecanoyl-Phosphatidylglycerophosphate phosphohydrolase (PGPPI17), EC 3.1.3.27
   H2O + Phosphatidylglycerophosphate (15-methyl-hexadecanoyl, iso-C17) → Phosphatidylglycerol (15-methyl-hexadecanoyl, iso-C17) + phosphate  (cytosol)
   Genes: WP_010710809.1

109. isoheptadecanoyl-CDPdiacylglycerol-serine O-phosphatidyltransferase (PSSAI17), EC 2.7.8.8
   CDP-1,2-diisoheptadecanoylglycerol (15-methyl-hexadecanoyl, iso-C17) + L-serine → CMP + H+ + Phosphatidylserine (15-methyl-hexadecanoyl, iso-C17)  (cytosol)

110. isoheptadecanoyl-phosphatidylserine decarboxylase (PSDI17), EC 4.1.1.65
   H+ + Phosphatidylserine (15-methyl-hexadecanoyl, iso-C17) → CO2 + Phosphatidylethanolamine (15-methyl-hexadecanoyl, iso-C17)  (cytosol)

111. isoheptadecanoyl-phosphatidic acid phosphatase (PAI17P), EC 3.1.3.4
   H2O + 1,2-diisoheptadecanoyl-sn-glycerol 3-phosphate (15-methyl-hexadecanoyl, iso-C17) → 1,2-Diisoheptadecanoyl-sn-glycerol + phosphate  (cytosol)

112. isoheptadecanoyl-Diacylglycerol kinase (IHDGK), EC 2.7.1.107
   1,2-Diisoheptadecanoyl-sn-glycerol + ATP → ADP + H+ + 1,2-diisoheptadecanoyl-sn-glycerol 3-phosphate (15-methyl-hexadecanoyl, iso-C17)  (cytosol)
   Genes: WP_002356498.1 or WP_002383001.1 or WP_002383476.1 or HMPREF1330_RS07325

113. glycerol-3-phosphate cytidylyltransferase (G3PCT), EC 2.7.7.39
   CTP + Glycerol 3-phosphate + H+ → CDPglycerol + Diphosphate  (cytosol)
   Genes: WP_010715108.1 or HMPREF1330_RS07640

114. Glycerol-3-Phosphate Dehydrogenase (NAD) (G3PD1), EC 1.1.1.94
   Glycerol 3-phosphate + NAD+ ⇌ Dihydroxyacetone phosphate + H+ + NADH  (cytosol)
   Genes: HMPREF1330_RS10650 or HMPREF1330_RS10650

115. Alkaline Phosphatase (ALKP), EC 3.1.3.1
   Dihydroxyacetone phosphate + H2O → glycerone + phosphate  (cytosol)
   Genes: WP_010715449.1 or HMPREF1330_RS06275 or WP_002361977.1

116. glycerol-3-phosphate dehydrogenase (NADP) (G3PD2), EC 1.1.1.94
   Glycerol 3-phosphate + NADP+ → Dihydroxyacetone phosphate + H+ + NADPH  (cytosol)
   Genes: HMPREF1330_RS10650 or HMPREF1330_RS10650

117. glycerol 3 phosphate oxidase (G3PO), EC 1.1.3.21
   Glycerol 3-phosphate + O2 → Dihydroxyacetone phosphate + Hydrogen peroxide  (cytosol)
   Genes: WP_002379559.1 or HMPREF1330_RS14360

118. Glycerophosphodiester glycerophosphohydrolase (GPDGPH)
   Glycerophosphodiester + H2O ⇌ Glycerol 3-phosphate + H+ + alcohol  (cytosol)
   Genes: WP_002382728.1

119. CTP:D-fructose-6-phosphate 1-phosphotransferase (CTPF6PT)
   CTP + D-Fructose 6-phosphate ⇌ CDP + D-Fructose 1,6-bisphosphate + H+  (cytosol)
   Genes: HMPREF1330_RS04705

120. diacylglycerol kinase (n-C12:0) (DAGK120), EC 2.7.1.107
   1,2-Diacyl-sn-glycerol (didodecanoyl, n-C12:0) + ATP → ADP + H+ + 1,2-didodecanoyl-sn-glycerol 3-phosphate  (cytosol)
   Genes: HMPREF1330_RS07325 or WP_002383476.1 or WP_002383001.1 or WP_002356498.1

121. diacylglycerol kinase (n-C14:0) (DAGK140), EC 2.7.1.107
   1,2-Diacyl-sn-glycerol (ditetradecanoyl, n-C14:0) + ATP → ADP + H+ + 1,2-ditetradecanoyl-sn-glycerol 3-phosphate  (cytosol)
   Genes: WP_002356498.1 or WP_002383001.1 or WP_002383476.1 or HMPREF1330_RS07325

122. diacylglycerol kinase (n-C14:1) (DAGK141), EC 2.7.1.107
   1,2-Diacyl-sn-glycerol (ditetradec-7-enoyl, n-C14:1) + ATP → ADP + H+ + 1,2-ditetradec-7-enoyl-sn-glycerol 3-phosphate  (cytosol)
   Genes: HMPREF1330_RS07325 or WP_002383476.1 or WP_002356498.1 or WP_002383001.1

123. diacylglycerol kinase (n-C16:0) (DAGK160), EC 2.7.1.107
   1,2-Diacyl-sn-glycerol (dihexadecanoyl, n-C16:0) + ATP → ADP + H+ + 1,2-dihexadecanoyl-sn-glycerol 3-phosphate  (cytosol)
   Genes: WP_002383001.1 or WP_002356498.1 or HMPREF1330_RS07325 or WP_002383476.1

124. diacylglycerol kinase (n-C16:1) (DAGK161), EC 2.7.1.107
   1,2-Diacyl-sn-glycerol (dihexadec-9-enoyl, n-C16:1) + ATP → ADP + H+ + 1,2-dihexadec-9-enoyl-sn-glycerol 3-phosphate  (cytosol)
   Genes: HMPREF1330_RS07325 or WP_002383476.1 or WP_002383001.1 or WP_002356498.1

125. diacylglycerol kinase (n-C18:1) (DAGK181), EC 2.7.1.107
   1,2-Diacyl-sn-glycerol (dioctadec-11-enoyl, n-C18:1) + ATP → ADP + H+ + 1,2-dioctadec-11-enoyl-sn-glycerol 3-phosphate  (cytosol)
   Genes: WP_002383476.1 or HMPREF1330_RS07325 or WP_002356498.1 or WP_002383001.1

126. Ethanolamine-Phosphate Cytidylyltransferase (EPCTX), EC 2.7.7.14
   (2-Aminoethyl)phosphonate + CTP + H+ → CMP-2-aminoethylphosphonate + Diphosphate  (cytosol)
   Genes: HMPREF1330_RS06310

127. Glycerol 1,2-cyclic phosphate 2-glycerophosphohydrolase (GCPGPH)
   Glycerol 1,2-cyclic phosphate + H2O ⇌ DL-Glyceryl 1-phosphate  (cytosol)
   Genes: WP_002382728.1

128. Glycerophosphodiester Phosphodiesterase (Glycerophosphocholine) (GPDDA1), EC 3.1.4.2, 3.1.4.46
   sn-Glycero-3-phosphocholine + H2O → Choline + Glycerol 3-phosphate + H+  (cytosol)
   Genes: (HMPREF1330_RS19595 or HMPREF1330_RS07090 or WP_002379601.1 or WP_002369211.1 or HMPREF1330_RS14255 or WP_002383030.1 or HMPREF1330_RS08840) or WP_002382728.1

129. Choline dehydrogenase (NADP) (CHOLDH)
   Choline + NADP+ ⇌ betaine aldehyde + H+ + NADPH  (cytosol)
   Genes: HMPREF1330_RS10120 or WP_002359028.1 or WP_002382342.1 or HMPREF1330_RS06450 or HMPREF1330_RS19020

130. Choline Kinase (CHOLK), EC 2.7.1.32
   ATP + Choline → ADP + choline phosphate(1-) + H+  (cytosol)
   Genes: WP_002383342.1 or HMPREF1330_RS06470

131. anteisopentadecanoyl-Diacylglycerol kinase (IAPDGK), EC 2.7.1.107
   1,2-Dianteisopentadecanoyl-sn-glycerol + ATP → ADP + H+ + 1,2-dianteisopentadecanoyl-sn-glycerol 3-phosphate (12-methyl-tetradecanoyl, anteiso-C15)  (cytosol)
   Genes: WP_002383476.1 or HMPREF1330_RS07325 or WP_002356498.1 or WP_002383001.1

132. isohexadecanoyl-Diacylglycerol kinase (IHXDGK), EC 2.7.1.107
   1,2-Diisohexadecanoyl-sn-glycerol + ATP → ADP + H+ + 1,2-diisohexadecanoyl-sn-glycerol 3-phosphate (14-methyl-pentadecanoyl, iso-C16)  (cytosol)
   Genes: WP_002356498.1 or WP_002383001.1 or WP_002383476.1 or HMPREF1330_RS07325

133. isopentadecanoyl-Diacylglycerol kinase (IPDGK), EC 2.7.1.107
   1,2-Diisopentadecanoyl-sn-glycerol + ATP → ADP + H+ + 1,2-diisopentadecanoyl-sn-glycerol 3-phosphate (13-methyl-tetradecanoyl, iso-C15)  (cytosol)
   Genes: WP_002383001.1 or WP_002356498.1 or WP_002383476.1 or HMPREF1330_RS07325

134. isotetradecanoyl-Diacylglycerol kinase (ITDGK), EC 2.7.1.107
   1,2-Diisotetradecanoyl-sn-glycerol + ATP → ADP + H+ + 1,2-diisotetradecanoyl-sn-glycerol 3-phosphate (12-methyl-tridecanoyl, iso-C14)  (cytosol)
   Genes: WP_002356498.1 or WP_002383001.1 or WP_002383476.1 or HMPREF1330_RS07325

135. Lysolecithin 2,3-acylmutase (LPCHOL23AM)
   2-Acyl-Sn-Glycero-3-Phosphocholine ⇌ lysophosphatidylcholine  (cytosol)
   Genes: WP_002356936.1 or HMPREF1330_RS05255 or HMPREF1330_RS07265 or HMPREF1330_RS08800

136. Lysophospholipase L1 (2-acylglycerophosphoethanolamine, n-C12:0) (LPLIPAL1E120), EC 3.1.1.5
   1-Acyl-sn-glycero-3-phosphoethanolamine (n-C12:0) + H2O → laurate + sn-Glycero-3-phosphoethanolamine + H+  (cytosol)
   Genes: HMPREF1330_RS18640

137. Glycerophosphodiester phosphodiesterase (Glycerophosphoethanolamine) (GPDDA2), EC 3.1.4.46
   sn-Glycero-3-phosphoethanolamine + H2O → Ethanolamine + Glycerol 3-phosphate + H+  (cytosol)
   Genes: (HMPREF1330_RS08840 or WP_002383030.1 or HMPREF1330_RS07090 or HMPREF1330_RS19595 or WP_002369211.1 or WP_002379601.1 or HMPREF1330_RS14255) or WP_002382728.1

138. Lysophospholipase L1 (2-acylglycerophosphoethanolamine, n-C14:0) (LPLIPAL1E140), EC 3.1.1.5
   1-Acyl-sn-glycero-3-phosphoethanolamine (n-C14:0) + H2O → sn-Glycero-3-phosphoethanolamine + H+ + tetradecanoate (n-C14:0)  (cytosol)
   Genes: HMPREF1330_RS18640

139. Lysophospholipase L1 (2-acylglycerophosphoethanolamine, n-C14:1) (LPLIPAL1E141), EC 3.1.1.5
   1-Acyl-sn-glycero-3-phosphoethanolamine (n-C14:1) + H2O → sn-Glycero-3-phosphoethanolamine + H+ + tetradecenoate (n-C14:1)  (cytosol)
   Genes: HMPREF1330_RS18640

140. Lysophospholipase L1 (2-acylglycerophosphoethanolamine, n-C16:0) (LPLIPAL1E160), EC 3.1.1.5
   1-Acyl-sn-glycero-3-phosphoethanolamine (n-C16:0) + H2O → sn-Glycero-3-phosphoethanolamine + H+ + Hexadecanoate (n-C16:0)  (cytosol)
   Genes: HMPREF1330_RS18640

141. Lysophospholipase L1 (2-acylglycerophosphoethanolamine, n-C16:1) (LPLIPAL1E161), EC 3.1.1.5
   1-Acyl-sn-glycero-3-phosphoethanolamine (n-C16:1) + H2O → sn-Glycero-3-phosphoethanolamine + H+ + Hexadecenoate (n-C16:1)  (cytosol)
   Genes: HMPREF1330_RS18640

142. Lysophospholipase L1 (2-acylglycerophosphoethanolamine, n-C18:0) (LPLIPAL1E180), EC 3.1.1.5
   1-Acyl-sn-glycero-3-phosphoethanolamine (n-C18:0) + H2O → sn-Glycero-3-phosphoethanolamine + H+ + octadecanoate (n-C18:0)  (cytosol)
   Genes: HMPREF1330_RS18640

143. Lysophospholipase L1 (2-acylglycerophosphoethanolamine, n-C18:1) (LPLIPAL1E181), EC 3.1.1.5
   1-Acyl-sn-glycero-3-phosphoethanolamine (n-C18:1) + H2O → sn-Glycero-3-phosphoethanolamine + H+ + octadecenoate (n-C18:1)  (cytosol)
   Genes: HMPREF1330_RS18640

144. Lysophospholipase L1 (2-acylglycerophosphoglycerol, n-C12:0) (LPLIPAL1G120), EC 3.1.1.5
   1-Acyl-sn-glycero-3-phosphoglycerol (n-C12:0) + H2O → laurate + Glycerophosphoglycerol + H+  (cytosol)
   Genes: HMPREF1330_RS18640

145. Glycerophosphodiester phosphodiesterase (Glycerophosphoglycerol) (GPDDA4), EC 3.1.4.46
   Glycerophosphoglycerol + H2O → Glycerol 3-phosphate + Glycerol + H+  (cytosol)
   Genes: WP_002379601.1 or WP_002369211.1 or HMPREF1330_RS07090 or HMPREF1330_RS19595 or HMPREF1330_RS14255 or WP_002383030.1 or HMPREF1330_RS08840

146. Lysophospholipase L1 (2-acylglycerophosphoglycerol, n-C14:0) (LPLIPAL1G140), EC 3.1.1.5
   1-Acyl-sn-glycero-3-phosphoglycerol (n-C14:0) + H2O → Glycerophosphoglycerol + H+ + tetradecanoate (n-C14:0)  (cytosol)
   Genes: HMPREF1330_RS18640

147. Lysophospholipase L1 (2-acylglycerophosphoglycerol, n-C14:1) (LPLIPAL1G141), EC 3.1.1.5
   1-Acyl-sn-glycero-3-phosphoglycerol (n-C14:1) + H2O → Glycerophosphoglycerol + H+ + tetradecenoate (n-C14:1)  (cytosol)
   Genes: HMPREF1330_RS18640

148. Lysophospholipase L1 (2-acylglycerophosphoglycerol, n-C16:0) (LPLIPAL1G160), EC 3.1.1.5
   1-Acyl-sn-glycero-3-phosphoglycerol (n-C16:0) + H2O → Glycerophosphoglycerol + H+ + Hexadecanoate (n-C16:0)  (cytosol)
   Genes: HMPREF1330_RS18640

149. Lysophospholipase L1 (2-acylglycerophosphoglycerol, n-C16:1) (LPLIPAL1G161), EC 3.1.1.5
   1-Acyl-sn-glycero-3-phosphoglycerol (n-C16:1) + H2O → Glycerophosphoglycerol + H+ + Hexadecenoate (n-C16:1)  (cytosol)
   Genes: HMPREF1330_RS18640

150. Lysophospholipase L1 (2-acylglycerophosphoglycerol, n-C18:0) (LPLIPAL1G180), EC 3.1.1.5
   1-Acyl-sn-glycero-3-phosphoglycerol (n-C18:0) + H2O → Glycerophosphoglycerol + H+ + octadecanoate (n-C18:0)  (cytosol)
   Genes: HMPREF1330_RS18640

151. Lysophospholipase L1 (2-acylglycerophosphoglycerol, n-C18:1) (LPLIPAL1G181), EC 3.1.1.5
   1-Acyl-sn-glycero-3-phosphoglycerol (n-C18:1) + H2O → Glycerophosphoglycerol + H+ + octadecenoate (n-C18:1)  (cytosol)
   Genes: HMPREF1330_RS18640

152. Lysophospholipase L2 (2-acylglycerophosphotidate, n-C12:0) (LPLIPAL2A120), EC 3.1.1.5
   2-dodecanoyl-sn-glycerol 3-phosphate + H2O → laurate + Glycerol 3-phosphate + 2 H+  (cytosol)
   Genes: HMPREF1330_RS18640

153. Lysophospholipase L2 (2-acylglycerophosphotidate, n-C14:0) (LPLIPAL2A140), EC 3.1.1.5
   2-tetradecanoyl-sn-glycerol 3-phosphate + H2O → Glycerol 3-phosphate + 2 H+ + tetradecanoate (n-C14:0)  (cytosol)
   Genes: HMPREF1330_RS18640

154. Lysophospholipase L2 (2-acylglycerophosphotidate, n-C14:1) (LPLIPAL2A141), EC 3.1.1.5
   2-tetradec-7-enoyl-sn-glycerol 3-phosphate + H2O → Glycerol 3-phosphate + 2 H+ + tetradecenoate (n-C14:1)  (cytosol)
   Genes: HMPREF1330_RS18640

155. Lysophospholipase L2 (2-acylglycerophosphotidate, n-C16:0) (LPLIPAL2A160), EC 3.1.1.5
   2-hexadecanoyl-sn-glycerol 3-phosphate + H2O → Glycerol 3-phosphate + 2 H+ + Hexadecanoate (n-C16:0)  (cytosol)
   Genes: HMPREF1330_RS18640

156. Lysophospholipase L2 (2-acylglycerophosphotidate, n-C16:1) (LPLIPAL2A161), EC 3.1.1.5
   2-hexadec-9-enoyl-sn-glycerol 3-phosphate + H2O → Glycerol 3-phosphate + 2 H+ + Hexadecenoate (n-C16:1)  (cytosol)
   Genes: HMPREF1330_RS18640

157. Lysophospholipase L2 (2-acylglycerophosphotidate, n-C18:0) (LPLIPAL2A180), EC 3.1.1.5
   2-octadecanoyl-sn-glycerol 3-phosphate + H2O → Glycerol 3-phosphate + 2 H+ + octadecanoate (n-C18:0)  (cytosol)
   Genes: HMPREF1330_RS18640

158. Lysophospholipase L2 (2-acylglycerophosphotidate, n-C18:1) (LPLIPAL2A181), EC 3.1.1.5
   2-octadec-11-enoyl-sn-glycerol 3-phosphate + H2O → Glycerol 3-phosphate + 2 H+ + octadecenoate (n-C18:1)  (cytosol)
   Genes: HMPREF1330_RS18640

159. Lysophospholipase L2 (2-acylglycerophosphoethanolamine, n-C12:0) (LPLIPAL2E120), EC 3.1.1.5
   2-Acyl-sn-glycero-3-phosphoethanolamine (n-C12:0) + H2O → laurate + sn-Glycero-3-phosphoethanolamine + H+  (cytosol)
   Genes: HMPREF1330_RS18640

160. Lysophospholipase L2 (2-acylglycerophosphoethanolamine, n-C14:0) (LPLIPAL2E140), EC 3.1.1.5
   2-Acyl-sn-glycero-3-phosphoethanolamine (n-C14:0) + H2O → sn-Glycero-3-phosphoethanolamine + H+ + tetradecanoate (n-C14:0)  (cytosol)
   Genes: HMPREF1330_RS18640

161. Lysophospholipase L2 (2-acylglycerophosphoethanolamine, n-C14:1) (LPLIPAL2E141), EC 3.1.1.5
   2-Acyl-sn-glycero-3-phosphoethanolamine (n-C14:1) + H2O → sn-Glycero-3-phosphoethanolamine + H+ + tetradecenoate (n-C14:1)  (cytosol)
   Genes: HMPREF1330_RS18640

162. Lysophospholipase L2 (2-acylglycerophosphoethanolamine, n-C16:0) (LPLIPAL2E160), EC 3.1.1.5
   2-Acyl-sn-glycero-3-phosphoethanolamine (n-C16:0) + H2O → sn-Glycero-3-phosphoethanolamine + H+ + Hexadecanoate (n-C16:0)  (cytosol)
   Genes: HMPREF1330_RS18640

163. Lysophospholipase L2 (2-acylglycerophosphoethanolamine, n-C16:1) (LPLIPAL2E161), EC 3.1.1.5
   2-Acyl-sn-glycero-3-phosphoethanolamine (n-C16:1) + H2O → sn-Glycero-3-phosphoethanolamine + H+ + Hexadecenoate (n-C16:1)  (cytosol)
   Genes: HMPREF1330_RS18640

164. Lysophospholipase L2 (2-acylglycerophosphoethanolamine, n-C18:0) (LPLIPAL2E180), EC 3.1.1.5
   2-Acyl-sn-glycero-3-phosphoethanolamine (n-C18:0) + H2O → sn-Glycero-3-phosphoethanolamine + H+ + octadecanoate (n-C18:0)  (cytosol)
   Genes: HMPREF1330_RS18640

165. Lysophospholipase L2 (2-acylglycerophosphoethanolamine, n-C18:1) (LPLIPAL2E181), EC 3.1.1.5
   2-Acyl-sn-glycero-3-phosphoethanolamine (n-C18:1) + H2O → sn-Glycero-3-phosphoethanolamine + H+ + octadecenoate (n-C18:1)  (cytosol)
   Genes: HMPREF1330_RS18640

166. Lysophospholipase L2 (2-acylglycerophosphoglycerol, n-C12:0) (LPLIPAL2G120), EC 3.1.1.5
   2-Acyl-sn-glycero-3-phosphoglycerol (n-C12:0) + H2O → laurate + Glycerophosphoglycerol + H+  (cytosol)
   Genes: HMPREF1330_RS18640

167. Lysophospholipase L2 (2-acylglycerophosphoglycerol, n-C14:0) (LPLIPAL2G140), EC 3.1.1.5
   2-Acyl-sn-glycero-3-phosphoglycerol (n-C14:0) + H2O → Glycerophosphoglycerol + H+ + tetradecanoate (n-C14:0)  (cytosol)
   Genes: HMPREF1330_RS18640

168. Lysophospholipase L2 (2-acylglycerophosphoglycerol, n-C14:1) (LPLIPAL2G141), EC 3.1.1.5
   2-Acyl-sn-glycero-3-phosphoglycerol (n-C14:1) + H2O → Glycerophosphoglycerol + H+ + tetradecenoate (n-C14:1)  (cytosol)
   Genes: HMPREF1330_RS18640

169. Lysophospholipase L2 (2-acylglycerophosphoglycerol, n-C16:0) (LPLIPAL2G160), EC 3.1.1.5
   2-Acyl-sn-glycero-3-phosphoglycerol (n-C16:0) + H2O → Glycerophosphoglycerol + H+ + Hexadecanoate (n-C16:0)  (cytosol)
   Genes: HMPREF1330_RS18640

170. Lysophospholipase L2 (2-acylglycerophosphoglycerol, n-C16:1) (LPLIPAL2G161), EC 3.1.1.5
   2-Acyl-sn-glycero-3-phosphoglycerol (n-C16:1) + H2O → Glycerophosphoglycerol + H+ + Hexadecenoate (n-C16:1)  (cytosol)
   Genes: HMPREF1330_RS18640

171. Lysophospholipase L2 (2-acylglycerophosphoglycerol, n-C18:0) (LPLIPAL2G180), EC 3.1.1.5
   2-Acyl-sn-glycero-3-phosphoglycerol (n-C18:0) + H2O → Glycerophosphoglycerol + H+ + octadecanoate (n-C18:0)  (cytosol)
   Genes: HMPREF1330_RS18640

172. Lysophospholipase L2 (2-acylglycerophosphoglycerol, n-C18:1) (LPLIPAL2G181), EC 3.1.1.5
   2-Acyl-sn-glycero-3-phosphoglycerol (n-C18:1) + H2O → Glycerophosphoglycerol + H+ + octadecenoate (n-C18:1)  (cytosol)
   Genes: HMPREF1330_RS18640

173. CTP:N-methylethanolamine-phosphate cytidylyltransferase (MEAPCT)
   N-methylethanolaminium phosphate(1-) + CTP + H+ ⇌ CDP-N-methylethanolamine + Diphosphate  (cytosol)
   Genes: WP_002379609.1 or HMPREF1330_RS08885 or WP_002380521.1

174. Phosphoethanolamine Cytidyltransferase (PETHCT), EC 2.7.7.14
   CTP + O-phosphonatoethanaminium(1-) + H+ → CDP-ethanolamine(1-) + Diphosphate  (cytosol)
   Genes: HMPREF1330_RS06310

175. Alkyl Acylglycerol Phosphoethanolamine Transferase (AGLPET)
   1-alkyl 2-acylglycerol + CDP-ethanolamine(1-) + H+ → 1-alkyl 2-acylglycerol 3-phosphoethanolamine + CMP + H2O  (cytosol)
   Genes: WP_002368238.1 or HMPREF1330_RS11895